output_pathwaytools_LF82 (PaulineGHG/aucomana): D-galactose degradation I (Leloir pathway)
Organism: an organism or community that the file does not name
4 reactions and 4 genes.

1. aldose 1-epimerase (ALDOSE1EPIM-RXN)
   β-D-galactopyranose <=> α-D-galactopyranose  (cytosol)
   Genes: LF82_0795

2. Galactokinase (GALACTOKIN-RXN)
   α-D-galactopyranose + ATP <=> H+ + α-D-galactose 1-phosphate + ADP  (cytosol)
   Genes: LF82_0794

3. Phosphoglucomutase (PHOSPHOGLUCMUT-RXN)
   α-D-glucopyranose 1-phosphate <=> D-glucopyranose 6-phosphate  (cytosol)
   Genes: LF82_1632

4. UDP-glucose 4-epimerase (UDPGLUCEPIM-RXN)
   UDP-α-D-glucose <=> UDP-α-D-galactose  (cytosol)
   Genes: LF82_0792

Genes: LF82_0795, LF82_0794, LF82_1632, LF82_0792